One subsystem of HS (PaulineGHG/aucomana), a genome-scale metabolic model of an organism or community that the file does not name: 3 reactions and 6 genes.

1. isochorismate synthase, entC
   chorismate <-> isochorismate  (cytosol)
   Genes: (EcHS_A2411) or (EcHS_A0644)

2. isochorismatase
   H2O + isochorismate -> pyruvate + (2S,3S)-2,3-dihydroxy-2,3-dihydrobenzoate  (cytosol)
   Genes: (EcHS_A0646) or (EcHS_A1126) or (EcHS_A1961)

3. 2,3-dihydro-2,3-dihydroxybenzoate dehydrogenase
   (2S,3S)-2,3-dihydroxy-2,3-dihydrobenzoate + NAD+ -> 2,3-dihydroxybenzoate + NADH + H+  (cytosol)
   Genes: EcHS_A0647

Subsystem: 2,3-dihydroxybenzoate biosynthesis